Transport [c, p] in Saccharomyces cerevisiae S288C
Subsystem of Model Exported from COBRA Toolbox (hongzhonglu/yeast_GEM_multi_omics_analysis), a genome-scale metabolic model of Saccharomyces cerevisiae S288C. It holds 26 reactions.

reaction | equation | compartment | EC | gene rule | PMID
4-hydroxy-2-oxoglutarate transport | 4-hydroxy-2-oxoglutarate (s_0282) <=> 4-hydroxy-2-oxoglutarate (s_0284) | cytoplasm | - | - | -
acetylcarnitine transport | O-acetylcarnitine (s_1237) => O-acetylcarnitine (s_1235) | cytoplasm | - | - | -
AKG transporter, peroxisome | 2-oxoglutarate (s_0180) <=> 2-oxoglutarate (s_0184) | cytoplasm | - | - | -
aspartate-glutamate transporter | L-aspartate (s_0973) + L-glutamate (s_0995) <=> L-aspartate (s_0976) + L-glutamate (s_0991) | cytoplasm | - | - | -
carnitine transport | (R)-carnitine (s_0021) => (R)-carnitine (s_0024) | cytoplasm | - | - | -
carnitine-acetylcarnitine carrier | (R)-carnitine (s_0021) + O-acetylcarnitine (s_1237) => (R)-carnitine (s_0024) + O-acetylcarnitine (s_1235) | cytoplasm | - | - | -
CO2 transport | CO2 (s_0456) <=> CO2 (s_0462) | cytoplasm | - | - | -
coenzyme A transport | CoA (s_0534) <=> CoA (s_0529) | cytoplasm | - | - | -
diphosphate transport | diphosphate (s_0633) <=> diphosphate (s_0638) | cytoplasm | - | - | -
fatty acid transport | octanoate (s_1248) <=> octanoate (s_1253) | cytoplasm | - | - | -
glyoxylate transport | glyoxylate (s_0779) <=> glyoxylate (s_0781) | cytoplasm | - | - | -
H+ diffusion | H+ (s_0794) <=> H+ (s_0801) | cytoplasm | - | - | -
L-erythro-4-hydroxyglutamate transport | erythro-4-hydroxy-L-glutamic acid (s_0677) <=> erythro-4-hydroxy-L-glutamic acid (s_0679) | cytoplasm | - | - | -
NMN transport | NMN (s_1224) <=> NMN (s_1228) | cytoplasm | - | - | -
O2 transport | oxygen (s_1275) <=> oxygen (s_1279) | cytoplasm | - | - | -
oxidized thioredoxin transport | TRX1 disulphide (s_1620) <=> TRX1 disulphide (s_1623) | cytoplasm | - | - | -
reduced thioredoxin transport | TRX1 (s_1616) <=> TRX1 (s_1619) | cytoplasm | - | - | -
tyrosine transport | L-tyrosine (s_1051) <=> L-tyrosine (s_1054) | cytoplasm | - | - | -
water diffusion | H2O (s_0803) <=> H2O (s_0809) | cytoplasm | - | - | -
butyrate (n-C4:0) transport, cytoplasm-peroxisome | butyrate (s_2828) <=> butyrate (s_2882) | cytoplasm | - | - | -
hexanoate (n-C6:0) transport, cytoplasm-peroxisome | hexanoate (s_2829) <=> hexanoate (s_2883) | cytoplasm | - | - | -
3-(4-hydroxyphenyl)pyruvate transport | 3-(4-hydroxyphenyl)pyruvate (s_0204) + H+ (s_0794) <=> 3-(4-hydroxyphenyl)pyruvate (s_0206) + H+ (s_0801) | cytoplasm | - | - | -
propionate transport, cytosol | propionate (s_4251) <=> propionate (s_4250) | cytoplasm | - | - | -
citrate/isocitrate antiport | citrate (s_0522) + isocitrate (s_0942) <=> citrate (s_0525) + isocitrate (s_0940) | cytoplasm | - | - | -
citrate/malate antiport | (S)-malate (s_0066) + citrate (s_0525) <=> (S)-malate (s_0069) + citrate (s_0522) | cytoplasm | - | - | -
malate/oxaloacetate shuttle | (S)-malate (s_0069) + oxaloacetate (s_1271) <=> (S)-malate (s_0066) + oxaloacetate (s_1274) | cytoplasm | - | - | -